Cardiolipin Biosynthesis CL(22:5(4Z,7Z,10Z,13Z,16Z)/16:1(9Z)/22:5(4Z,7Z,10Z,13Z,16Z)/18:1(9Z)) (SMP0095318, PW096339)

Organism: Rattus norvegicus
Category: Metabolic

Summary
Cardiolipin (CL) is an important component of the inner mitochondrial membrane where it constitutes about 20% of the total lipid composition. It is essential for the optimal function of numerous enzymes that are involved in mitochondrial energy metabolism (Wikipedia). Cardiolipin biosynthesis occurs mainly in the mitochondria, but there also exists an alternative synthesis route for CDP-diacylglycerol that takes place in the endoplasmic reticulum. This second route may supplement this pathway. All membrane-localized enzymes are coloured dark green in the image. First, dihydroxyacetone phosphate (or glycerone phosphate) from glycolysis is used by the cytosolic enzyme glycerol-3-phosphate dehydrogenase [NAD(+)] to synthesize sn-glycerol 3-phosphate. Second, the mitochondrial outer membrane enzyme glycerol-3-phosphate acyltransferase esterifies an acyl-group to the sn-1 position of sn-glycerol 3-phosphate to form 1-acyl-sn-glycerol 3-phosphate (lysophosphatidic acid or LPA). Third, the enzyme 1-acyl-sn-glycerol-3-phosphate acyltransferase converts LPA into phosphatidic acid (PA or 1,2-diacyl-sn-glycerol 3-phosphate) by esterifying an acyl-group to the sn-2 position of the glycerol backbone. PA is then transferred to the inner mitochondrial membrane to continue cardiolipin synthesis. Fourth, magnesium-dependent phosphatidate cytidylyltransferase catalyzes the conversion of PA into CDP-diacylglycerol. Fifth, CDP-diacylglycerol--glycerol-3-phosphate 3-phosphatidyltransferase synthesizes phosphatidylglycerophosphate (PGP). Sixth, phosphatidylglycerophosphatase and protein-tyrosine phosphatase dephosphorylates PGP to form phosphatidylglycerol (PG). Last, cardiolipin synthase catalyzes the synthesis of cardiolipin by transferring a phosphatidyl group from a second CDP-diacylglycerol to PG. It requires a divalent metal cation cofactor.

Proteins
Phosphatidate cytidylyltransferase (Cds2, G3V8W2); Phosphatidylglycerophosphatase and protein-tyrosine phosphatase 1 (Ptpmt1, G3V7B6); CDP-diacylglycerol--glycerol-3-phosphate 3-phosphatidyltransferase (Pgs1, D4A5W8); Cardiolipin synthase (CMP-forming) (Crls1, Q5U2V5); Glycerol-3-phosphate dehydrogenase [NAD(+)] (Gpd1l, D3ZAP9); Glycerol-3-phosphate acyltransferase 2, mitochondrial (Gpat2, D3ZI76); 1-acylglycerol-3-phosphate O-acyltransferase 1

Metabolites
CDP-DG(22:5(4Z,7Z,10Z,13Z,16Z)/16:1(9Z)); CDP-DG(22:5(4Z,7Z,10Z,13Z,16Z)/18:1(9Z)); CL(22:5(4Z,7Z,10Z,13Z,16Z)/16:1(9Z)/22:5(4Z,7Z,10Z,13Z,16Z)/18:1(9Z)); Coenzyme A; Cytidine monophosphate; Cytidine triphosphate; Dihydroxyacetone phosphate; Glycerol 3-phosphate; Hydrogen Ion; LPA(22:5(4Z,7Z,10Z,13Z,16Z)/0:0); NAD; NADH; Osbondoyl-CoA; PA(22:5(4Z,7Z,10Z,13Z,16Z)/16:1(9Z)); PG(22:5(4Z,7Z,10Z,13Z,16Z)/16:1(9Z)); PGP(22:5(4Z,7Z,10Z,13Z,16Z)/16:1(9Z)); Palmitoleyl-CoA; Phosphate; Pyrophosphate; Water

Reactions and transport
1. NADH + Dihydroxyacetone phosphate + Hydrogen Ion => NAD + Glycerol 3-phosphate; catalyst: Glycerol-3-phosphate dehydrogenase [NAD(+)], cytoplasmic (Gpd1l)
2. Osbondoyl-CoA + Glycerol 3-phosphate => Coenzyme A + LPA(22:5(4Z,7Z,10Z,13Z,16Z)/0:0); catalyst: Glycerol-3-phosphate acyltransferase 2, mitochondrial (Gpat2)
3. LPA(22:5(4Z,7Z,10Z,13Z,16Z)/0:0) + Palmitoleyl-CoA => Coenzyme A + PA(22:5(4Z,7Z,10Z,13Z,16Z)/16:1(9Z)); catalyst: 1-acylglycerol-3-phosphate O-acyltransferase 1
4. Transport: PA(22:5(4Z,7Z,10Z,13Z,16Z)/16:1(9Z)) [Mitochondrial Outer Membrane] => PA(22:5(4Z,7Z,10Z,13Z,16Z)/16:1(9Z)) [Mitochondrial Inner Membrane]
5. Cytidine triphosphate + PA(22:5(4Z,7Z,10Z,13Z,16Z)/16:1(9Z)) => CDP-DG(22:5(4Z,7Z,10Z,13Z,16Z)/16:1(9Z)) + Pyrophosphate; catalyst: Phosphatidate cytidylyltransferase (Cds2); EC 2.7.7.41
6. CDP-DG(22:5(4Z,7Z,10Z,13Z,16Z)/16:1(9Z)) + Glycerol 3-phosphate => Cytidine monophosphate + PGP(22:5(4Z,7Z,10Z,13Z,16Z)/16:1(9Z)); catalyst: CDP-diacylglycerol--glycerol-3-phosphate 3-phosphatidyltransferase (Pgs1); EC 2.7.8.5
7. Water + PGP(22:5(4Z,7Z,10Z,13Z,16Z)/16:1(9Z)) => PG(22:5(4Z,7Z,10Z,13Z,16Z)/16:1(9Z)) + Phosphate; catalyst: Phosphatidylglycerophosphatase and protein-tyrosine phosphatase 1 (Ptpmt1)
8. CDP-DG(22:5(4Z,7Z,10Z,13Z,16Z)/18:1(9Z)) + PG(22:5(4Z,7Z,10Z,13Z,16Z)/16:1(9Z)) => Cytidine monophosphate + CL(22:5(4Z,7Z,10Z,13Z,16Z)/16:1(9Z)/22:5(4Z,7Z,10Z,13Z,16Z)/18:1(9Z)); catalyst: Cardiolipin synthase (CMP-forming) (Crls1)

Linked pathways
Glycolysis via Dihydroxyacetone phosphate